Carbon fixation in photosynthetic organisms in Gardnerella vaginalis
Subsystem of 2702.526 (emmamglass/bacterialvaginosis_interactions), a genome-scale metabolic model of Gardnerella vaginalis. It holds 3 reactions and 4 genes.
The model file names no subsystems; reactions are grouped by the subsystem or pathway that their identifiers have in BiGG, VMH, KEGG or MetaCyc, so a group may be only a fragment of its pathway.
Gene identifiers with a prefix, such as apv:Apar_0129, appear to be sequence matches in KEGG and can belong to other species.

1. Transketolase, Putative, EC 2.2.1.1
   D-fructose-6-phosphate + Glyceraldehyde3-phosphate <=> D-Xylulose5-phosphate + D-Erythrose4-phosphate  (cytosol)
   Genes: apv:Apar_0129 or gva:HMPREF0424_0902

2. Sedoheptulose 1,7-Bisphosphate D-Glyceraldehyde-3-Phosphate-Lyase, EC 4.1.2.-, 4.1.2.13
   Glycerone-phosphate + D-Erythrose4-phosphate <=> Sedoheptulose 1,7-bisphosphate  (cytosol)
   Genes: gva:HMPREF0424_0114

3. D-fructose-6-phosphate D-erythrose-4-phosphate-lyase (adding phosphate, acetyl-phosphate-forming), EC 4.1.2.22
   6-O-phosphonato-beta-D-fructofuranose + Phosphate => H2O + Acetylphosphate + D-Erythrose4-phosphate  (cytosol)
   Genes: gvg:HMPREF0421_20576

Genes: apv:Apar_0129, gva:HMPREF0424_0902, gva:HMPREF0424_0114, gvg:HMPREF0421_20576